One subsystem of AGORA2 Campylobacter jejuni subsp jejuni ICDCCJ07001, a genome-scale metabolic model of Campylobacter jejuni subsp jejuni ICDCCJ07001, version 2.01: 44 reactions and 18 genes.

1. Adenylate Kinase, EC 2.7.4.3
   AMP + ATP <-> 2 ADP  (cytosol)
   Genes: 757425.3.688_17.peg

2. adenylate kinase (Inorganic triphosphate), EC 2.7.4.3
   AMP + triphosphate(5-) <-> ADP + Diphosphate  (cytosol)
   Genes: ICDCCJ07001_RS03075

3. Adentylate Kinase (GTP), EC 2.7.4.10, 2.7.4.4
   AMP + GTP <-> ADP + GDP  (cytosol)
   Genes: 757425.3.688_17.peg

4. Adenylosuccinate Synthase, EC 6.3.4.4
   L-aspartate + GTP + IMP -> N6-(1,2-Dicarboxyethyl)-AMP + GDP + 2 H+ + phosphate  (cytosol)
   Genes: 757425.3.1667.peg

5. 3, 5-Bisphosphate Nucleotidase, EC 3.1.3.7, 3.1.3.97
   H2O + adenosine 3,5-bismonophosphate(4-) -> AMP + phosphate  (cytosol)
   Genes: ICDCCJ07001_RS08420

6. Cytidylate Kinase (CMP), EC 2.7.4.14, 2.7.4.25
   ATP + CMP <-> ADP + CDP  (cytosol)

7. adenylate kinase (CTP)
   AMP + CTP <-> ADP + CDP  (cytosol)
   Genes: 757425.3.688_17.peg

8. Nucleoside-Diphosphate Kinase (ATP:CDP), EC 2.7.4.6
   ATP + CDP <-> ADP + CTP  (cytosol)
   Genes: ICDCCJ07001_RS01575

9. dCTP deaminase, EC 3.5.4.13
   CTP + H2O + H+ -> Ammonium + UTP  (cytosol)
   Genes: ICDCCJ07001_RS06580

10. CTP Synthase (NH3), EC 6.3.4.2
   ATP + Ammonium + UTP -> ADP + CTP + 2 H+ + phosphate  (cytosol)
   Genes: ICDCCJ07001_RS00130

11. Nucleoside-Diphosphate Kinase (ATP:UDP), EC 2.7.4.6
   ATP + UDP <-> ADP + UTP  (cytosol)
   Genes: 757425.3.388_16.peg

12. Uridine triphosphate:AMP phosphotransferase, EC 2.7.4.10
   AMP + UTP <-> ADP + UDP  (cytosol)
   Genes: 757425.3.688_17.peg

13. Ribonucleoside-Diphosphate Reductase (CDP), EC 1.17.4.1
   CDP + Reduced thioredoxin -> dCDP + H2O + Oxidized thioredoxin  (cytosol)
   Genes: ICDCCJ07001_RS01095 or ICDCCJ07001_RS00115

14. adenylate kinase (dCTP)
   AMP + dCTP <-> ADP + dCDP  (cytosol)
   Genes: 757425.3.688_17.peg

15. Nucleoside-Diphosphate Kinase (ATP:dCDP), EC 2.7.4.6
   ATP + dCDP <-> ADP + dCTP  (cytosol)
   Genes: ICDCCJ07001_RS01575

16. dCTP deaminase, EC 3.5.4.13
   dCTP + H2O + H+ -> dUTP + Ammonium  (cytosol)
   Genes: ICDCCJ07001_RS06580

17. adenylate kinase (dUTP)
   AMP + dUTP <-> ADP + dUDP  (cytosol)
   Genes: 757425.3.688_17.peg

18. Nucleoside-Diphosphate Kinase (ATP:dUDP), EC 2.7.4.6
   ATP + dUDP <-> ADP + dUTP  (cytosol)
   Genes: ICDCCJ07001_RS01575

19. ATP:dUMP Phosphotransferase, EC 3.2.1.18
   ATP + dUMP <-> ADP + dUDP  (cytosol)

20. Deoxyguanylate Kinase (dGMP:ATP), EC 2.7.4.12, 2.7.4.13, 2.7.4.8
   ATP + dGMP <-> ADP + dGDP  (cytosol)
   Genes: ICDCCJ07001_RS05995

21. adenylate kinase (dGTP)
   AMP + dGTP <-> ADP + dGDP  (cytosol)
   Genes: 757425.3.688_17.peg

22. Nucleoside-Diphosphate Kinase (ATP:dGDP), EC 2.7.4.6
   ATP + dGDP <-> ADP + dGTP  (cytosol)
   Genes: ICDCCJ07001_RS01575

23. Guanosine ribohydrolase, EC 3.2.2.1
   Guanosine + H2O -> Guanine + D-ribose  (cytosol)
   Genes: ICDCCJ07001_RS01615

24. IMP Dehydrogenase, EC 1.1.1.205
   H2O + IMP + NAD+ -> H+ + NADH + Xanthosine 5-phosphate  (cytosol)
   Genes: 757425.3.1404_19.peg

25. GMP Synthase, EC 6.3.5.2
   ATP + L-glutamine + H2O + Xanthosine 5-phosphate -> AMP + L-glutamate + GMP + 2 H+ + Diphosphate  (cytosol)
   Genes: 757425.3.1198_17.peg

26. Guanylate Kinase (GMP:ATP), EC 2.7.4.8
   ATP + GMP <-> ADP + GDP  (cytosol)
   Genes: ICDCCJ07001_RS05995

27. guanylate kinase (GMPdATP), EC 2.7.4.8
   dATP + GMP <-> dADP + GDP  (cytosol)
   Genes: ICDCCJ07001_RS05995

28. adenylate kinase (dATP)
   AMP + dATP <-> ADP + dADP  (cytosol)
   Genes: 757425.3.688_17.peg

29. Nucleoside-Diphosphate Kinase (ATP:dADP), EC 2.7.4.6
   ATP + dADP <-> ADP + dATP  (cytosol)
   Genes: ICDCCJ07001_RS01575

30. ATP:AMP Phosphotransferase Ec:2.7.4.11
   ATP + dAMP(2-) <-> ADP + dADP  (cytosol)
   Genes: ICDCCJ07001_RS03075

31. Inosine hydrolase, EC 3.2.2.8
   H2O + Inosine -> Hypoxanthine + D-ribose  (cytosol)
   Genes: ICDCCJ07001_RS01615

32. Nucleoside-Diphosphate Kinase (ATP:GDP), EC 2.7.4.6
   ATP + GDP <-> ADP + GTP  (cytosol)
   Genes: ICDCCJ07001_RS01575

33. Nucleoside-Diphosphate Kinase (ATP:IDP), EC 2.7.4.6
   ATP + IDP(3-) <-> ADP + ITP(3-)  (cytosol)
   Genes: ICDCCJ07001_RS01575

34. Ribonucleoside-Diphosphate Reductase (ADP), EC 1.17.4.1
   ADP + Reduced thioredoxin -> dADP + H2O + Oxidized thioredoxin  (cytosol)
   Genes: ICDCCJ07001_RS01095 or ICDCCJ07001_RS00115

35. Ribonucleoside-Diphosphate Reductase (GDP), EC 1.17.4.1
   GDP + Reduced thioredoxin -> dGDP + H2O + Oxidized thioredoxin  (cytosol)
   Genes: ICDCCJ07001_RS01095 or ICDCCJ07001_RS00115

36. Ribonucleoside-Diphosphate Reductase (UDP), EC 1.17.4.1
   Reduced thioredoxin + UDP -> dUDP + H2O + Oxidized thioredoxin  (cytosol)
   Genes: ICDCCJ07001_RS01095 or ICDCCJ07001_RS00115

37. Sulfate Adenylyltransferase, EC 2.7.7.4
   ATP + H+ + sulfate -> 5-adenylyl sulfate(2-) + Diphosphate  (cytosol)
   Genes: 757425.3.1184_11.peg or 757425.3.1185_4.peg

38. Adenylyl-Sulfate Kinase, EC 2.7.1.25
   5-adenylyl sulfate(2-) + ATP -> ADP + H+ + Phosphoadenosine phosphosulfate  (cytosol)
   Genes: 757425.3.1580.peg

39. Thymidylate Synthase, EC 2.1.1.45
   dUMP + 5,10-Methylenetetrahydrofolate -> 7,8-Dihydrofolate + dTMP  (cytosol)

40. DTMP Kinase, EC 2.7.4.12, 2.7.4.13, 2.7.4.9
   ATP + dTMP -> ADP + dTDP  (cytosol)
   Genes: ICDCCJ07001_RS03960

41. adenylate kinase (dTTP)
   AMP + dTTP <-> ADP + dTDP  (cytosol)
   Genes: 757425.3.688_17.peg

42. Nucleoside-Diphosphate Kinase (ATP:dTDP), EC 2.7.4.6
   ATP + dTDP <-> ADP + dTTP  (cytosol)
   Genes: ICDCCJ07001_RS01575

43. UMP Kinase, EC 2.7.4.14, 2.7.4.22, 2.7.4.4
   ATP + UMP <-> ADP + UDP  (cytosol)

44. Xanthosine hydrolase, EC 3.2.2.8
   H2O + xanthosine -> D-ribose + Xanthine  (cytosol)
   Genes: ICDCCJ07001_RS01615

Genes: 757425.3.688_17.peg, ICDCCJ07001_RS03075, 757425.3.1580.peg, 757425.3.1667.peg, ICDCCJ07001_RS08420, ICDCCJ07001_RS00130, ICDCCJ07001_RS06580, ICDCCJ07001_RS05995, ICDCCJ07001_RS03960, 757425.3.1198_17.peg, ICDCCJ07001_RS01615, 757425.3.1404_19.peg, ICDCCJ07001_RS01575, 757425.3.388_16.peg, ICDCCJ07001_RS01095, ICDCCJ07001_RS00115, 757425.3.1184_11.peg, 757425.3.1185_4.peg

Subsystem: Nucleotide interconversion